Methionine Metabolism in an organism or community that the file does not name
Subsystem of ModelinRefCondition_sl2a6o_c (bgoli/cbmpy-dev), a genome-scale metabolic model of an organism or community that the file does not name. It holds 5 reactions.
The model file names no subsystems; reactions are grouped by the subsystem or pathway that their identifiers have in BiGG, VMH, KEGG or MetaCyc, so a group may be only a fragment of its pathway.

- Acetyl-CoA + L-Homoserine => CoA + O Acetyl L homoserine in the cytosol. homoserine O-trans-acetylase (EC 2.3.1.31), no gene assigned.
- H2O + S-Adenosyl-L-homocysteine => Adenosine + L-Homocysteine in the cytosol. adenosylhomocysteinase (EC 3.3.1.1), no gene assigned.
- L-Homocysteine + 5-Methyltetrahydrofolate => H+ + 5,6,7,8-Tetrahydrofolate + L-Methionine in the cytosol. methionine synthase irreversible (EC 2.1.1.13), no gene assigned.
- ATP + H2O + L-Methionine => Diphosphate + Phosphate + S-Adenosyl-L-methionine in the cytosol. methionine adenosyltransferase (EC 2.5.1.6), no gene assigned.
- H2O + L-Cystathionine => Pyruvate + L-Homocysteine + Ammonium in the cytosol. cystathionine b-lyase (EC 4.4.1.8), no gene assigned.